Reactions with no subsystem in an organism or community that the file does not name
Subsystem of YK0002 (franciscozorrilla/melanie_screen_GEMs), a genome-scale metabolic model of an organism or community that the file does not name. It holds 18 reactions and 15 genes.

- Arsenate + Reduced thioredoxin → Arsenite + H2O + Oxidized thioredoxin in the cytosol. Arsenate reductase (thioredoxin) (EC 1.20.4.4), encoded by NZ_CP030105_1_2721.
- L-Glutamate + Mercaptopyruvate → 2-Oxoglutarate + L-Cysteine in the cytosol. Cysteine transaminase irreversible (EC 2.6.1.3), encoded by NZ_CP030105_1_829.
- 2 Reduced glutathione + S-Sulfo-L-cysteine ⇌ L-Cysteine + Oxidized glutathione + H+ + Sulfite in the cytosol. SCYSSL, no gene assigned.
- L-Cysteine + O-Succinyl-L-homoserine → H+ + Succinate + L Cystathionine in the cytosol. O succinylhomoserine lyase  L cysteine, encoded by NZ_CP030105_1_1818.
- H2O + L Cystathionine → 2-Oxobutanoate + L-Cysteine + Ammonium in the cytosol. Cystathionine g lyase, encoded by NZ_CP030105_1_2887.
- 0.000215957 10-Formyltetrahydrofolate + 0.497466 L-Alanine + 0.000215957 S-Adenosyl-L-methionine + 0.286451 L-Arginine + 0.233442 L-Asparagine + 0.233442 L-Aspartate + 52.4155 ATP + 0.00504062 Calcium + 0.00504062 Chloride + 0.000557809 CoA + 9.68419e-05 Co2+ + 0.129292 CTP + 0.000686609 Cu2+ + 0.0886878 L-Cysteine + 0.0253397 DATP + 0.0261638 DCTP + 0.0261638 DGTP + 0.0253397 DTTP + 0.000215957 FAD + 0.00650293 Fe2+ + 0.00756142 Fe3+ + 0.254849 L-Glutamine + 0.254849 L-Glutamate + 0.59329 Glycine + 0.208303 GTP + 47.0666 H2O + 0.0917461 L-Histidine + 0.281354 L-Isoleucine + 0.189029 Potassium + 0.436303 L-Leucine + 0.332324 L-Lysine + 0.148832 L-Methionine + 0.00840103 Magnesium + 0.000215957 5,10-Methylenetetrahydrofolate + 0.000669178 Mn2+ + 9.68419e-05 Menaquinol 8 + 0.00177318 NAD+ + 0.000432883 NADP+ + 0.179414 L-Phenylalanine + 0.214074 L-Proline + 0.000215957 Pyridoxal 5'-phosphate + 0.000215957 Riboflavin + 0.208977 L-Serine + 0.004201 Sulfate + 0.000215957 5,6,7,8-Tetrahydrofolate + 0.000215957 Thiamine diphosphate + 0.245675 L-Threonine + 0.0550478 L-Tryptophan + 0.133541 L-Tyrosine + 0.0968419 Undecaprenyl-diphospho-N-acetylmuramoyl-(N-acetylglucosamine)-L-ala-D-glu-meso-2,6-diaminopimeloyl-D-ala-D-ala + 0.139553 UTP + 0.409798 L-Valine + 0.000330231 Zinc → 52.2462 ADP + 52.2462 H+ + 52.242 Phosphate + 0.749462 Diphosphate in the cytosol. Biomass reaction, no gene assigned.
- L-Homocysteine + L-Serine → H2O + L Cystathionine in the cytosol. Cystathionine b synthase, encoded by NZ_CP030105_1_2888.
- Reduced FMN + NADP+ → FMN + H+ + NADPH in the cytosol. NAD(P)H-flavin oxidoreductase (EC 1.5.1.39), encoded by NZ_CP030105_1_1894.
- H+ + NADPH + Flavodoxin (oxidized) - obsolete → NADP+ + Flavodoxin (reduced) - obsolete in the cytosol. Flavodoxin reductase (NADPH) (EC 1.19.1.1, 1.19.1.), encoded by NZ_CP030105_1_1950.
- Glutaredoxin (oxidized) + 2 Reduced glutathione → Glutaredoxin (reduced) + Oxidized glutathione in the cytosol. Glutaredoxin reductase (EC 1.8.4.2), no gene assigned.
- Oxidized glutathione + 2 H2O ⇌ 2 Reduced glutathione + Hydrogen peroxide in the extracellular space. Glutathione peroxidase, encoded by NZ_CP030105_1_2857.
- Acetoacetyl-CoA + Acetyl-CoA + H2O → CoA + H+ + Hydroxymethylglutaryl CoA C27H39N7O20P3S in the cytosol. Hydroxymethylglutaryl CoA synthase (ir) (EC 2.3.3.10), encoded by NZ_CP030105_1_1417.
- 2 H+ + 2 NADPH + Hydroxymethylglutaryl CoA C27H39N7O20P3S → CoA + 2 NADP+ + R Mevalonate in the cytosol. Hydroxymethylglutaryl CoA reductase (ir) (EC 1.1.1.34), encoded by NZ_CP030105_1_58.
- 5-Formamido-1-(5-phospho-D-ribosyl)imidazole-4-carboxamide → H2O + IMP in the cytosol. IMP cyclohydrolase (EC 3.5.4.10), encoded by NZ_CP030105_1_1883.
- CTP + 3-Deoxy-D-manno-2-octulosonate → CMP-3-deoxy-D-manno-octulosonate + Diphosphate in the cytosol. KDOCT (EC 2.7.7.38), no gene assigned.
- Nicotinate D-ribonucleotide + Diphosphate ⇌ H+ + Nicotinate + 5-Phospho-alpha-D-ribose 1-diphosphate in the cytosol. Nicotinate phosphoribosyltransferase, encoded by NZ_CP030105_1_149.
- 16 ATP + 16 H2O + 4 Ferredoxin (reduced form 4:2) + Nitrogen → 16 ADP + 6 H+ + H2 + 2 Ammonium + 16 Phosphate + 4 Ferredoxin (oxidized form 4:2) in the cytosol. Nitrogenase, encoded by NZ_CP030105_1_1625 or NZ_CP030105_1_2283.
- 3-Phospho-D-glycerate ⇌ D-Glycerate 2-phosphate in the cytosol. Phosphoglycerate mutase (EC 5.4.2.12), encoded by NZ_CP030105_1_1942.

Genes: NZ_CP030105_1_2721, NZ_CP030105_1_829, NZ_CP030105_1_2887, NZ_CP030105_1_2888, NZ_CP030105_1_1894, NZ_CP030105_1_1950, NZ_CP030105_1_2857, NZ_CP030105_1_58, NZ_CP030105_1_1417, NZ_CP030105_1_1883, NZ_CP030105_1_149, NZ_CP030105_1_1625, NZ_CP030105_1_2283, NZ_CP030105_1_1942, NZ_CP030105_1_1818